Naphthalene degradation in Limosilactobacillus reuteri
Subsystem of Lreu_se (Lactobacillus_reuteri_MM41A_GEM), a genome-scale metabolic model of Limosilactobacillus reuteri. It holds 7 reactions and 5 genes.
The model file names no subsystems; reactions are grouped by the subsystem or pathway that their identifiers have in BiGG, VMH, KEGG or MetaCyc, so a group may be only a fragment of its pathway.

1. rxn04723, EC 1.2.1.-
   H2O + NAD + 3-Methylsalicylaldehyde <-> NADH + 2 H+ + 3-Methylsalicylate  (cytosol_0)
   Genes: MBLCLPDI_00700

2. 2 naphthylmethanol NAD plus oxidoreductase, EC 1.1.1.1
   NAD + (2-Naphthyl)methanol <-> NADH + H+ + 2-Naphthaldehyde  (cytosol_0)
   Genes: MBLCLPDI_01747 or MBLCLPDI_01648 or MBLCLPDI_01693 or MBLCLPDI_00350

3. rxn04737, EC 1.2.1.-
   H2O + NAD + 2-Naphthaldehyde <-> NADH + 2 H+ + 2-Naphthoic acid  (cytosol_0)
   Genes: MBLCLPDI_00700

4. salicylaldehyde:NAD+ oxidoreductase, EC 1.2.1.-, 1.2.1.65
   H2O + NAD + Salicylaldehyde <-> NADH + 2 H+ + SALC  (cytosol_0)
   Genes: MBLCLPDI_00700

5. 1 hydroxymethylnaphthalene NAD plus oxidoreductase, EC 1.1.1.1
   NAD + 1-Naphthalenemethanol <-> NADH + H+ + 1-Naphthaldehyde  (cytosol_0)
   Genes: MBLCLPDI_01693 or MBLCLPDI_00350 or MBLCLPDI_01747 or MBLCLPDI_01648

6. rxn04727, EC 1.2.1.-
   H2O + NAD + 1-Naphthaldehyde <-> NADH + 2 H+ + 1-Naphthoic acid  (cytosol_0)
   Genes: MBLCLPDI_00700

7. rxn04744, EC 1.2.1.-
   H2O + NAD + 4-Hydroxymethylsalicylaldehyde <-> NADH + 2 H+ + 4-Hydroxymethylsalicylate  (cytosol_0)
   Genes: MBLCLPDI_00700